AGORA2 Escherichia coli TA206, a genome-scale metabolic model of Escherichia coli TA206: subsystems with one or two reactions

Carbon fixation pathways in prokaryotes
1. 3-Hydroxypropionyl-CoA hydro-lyase
   3-hydroxypropanoyl-CoA(4-) ⇌ H2O + acryloyl-CoA(4-)  (cytosol)
   Genes: ECKG_RS12875 or ECKG_RS04920

Benzoate degradation
1. 3-oxoadipyl-CoA thiolase, EC 2.3.1.174
   CoA + 3-Oxoadipyl-CoA → Acetyl-CoA + Succinyl-CoA  (cytosol)

Aminobenzoate degradation
1. 4-Nitrophenyl phosphate phosphohydrolase, EC 3.1.3.1, 3.1.3.2, 3.1.3.41
   4-nitrophenyl phosphate(2-) + H2O → H+ + phosphate + 4-Hydroxynitrobenzene, p-Nitrophenol  (cytosol)
   Genes: ECKG_RS22095
2. Acylamide aminohydrolase, EC 3.5.1.4
   Benzamide + H2O → benzoate + Ammonium  (cytosol)
   Genes: ECKG_RS22675

Methane metabolism
1. 6-phospho-3-hexuloisomerase, EC 5.3.1.27
   D-arabino-6-Phospho-hex-3-ulose ⇌ D-Fructose 6-phosphate  (cytosol)
   Genes: ECKG_RS00015

Beta-alanine metabolism
1. Aminobutyraldehyde Dehydrogenase, EC 1.2.1.-, 1.2.1.19, 1.2.1.3
   4-Aminobutanal + H2O + NAD+ → 4-Aminobutanoate + 2 H+ + NADH  (cytosol)
   Genes: ECKG_RS17525
2. Aspartate 1-Decarboxylase, EC 4.1.1.11, 4.1.1.15
   L-aspartate + H+ → beta-alanine + CO2  (cytosol)
   Genes: 656440.3.5220.peg

Transport, extracellular
1. Benzamide diffusion extracellular to periplasm
   Benzamide [extracellular space] ⇌ Benzamide [periplasm]

Biosynthesis of siderophore group nonribosomal peptides
1. isochorismatase, EC 3.3.2.1
   H2O + Isochorismate → 2,3-Dihydro-2,3-dihydroxybenzoate + Pyruvate  (cytosol)
   Genes: ECKG_RS21215 or ECKG_RS05000
2. 2,3-dihydro-2,3-dihydroxybenzoate dehydrogenase, EC 1.3.1.28
   2,3-Dihydro-2,3-dihydroxybenzoate + NAD+ ⇌ 2,3-Dihydroxybenzoate + H+ + NADH  (cytosol)
   Genes: ECKG_RS21210

Nucleotide sugar metabolism
1. Glucose-1-Phosphate Thymidylyltransferase, EC 2.7.7.24
   dTTP + D-Glucose 1-phosphate + H+ → dTDP-glucose(2-) + Diphosphate  (cytosol)
   Genes: ECKG_RS22175 or ECKG_RS05295 or ECKG_RS14630
2. DTDPglucose 4, 6-Dehydratase, EC 4.2.1.46
   dTDP-glucose(2-) → dTDP-4-dehydro-6-deoxy-alpha-D-glucose(2-) + H2O  (cytosol)
   Genes: ECKG_RS05300 or ECKG_RS14620

Heparan sulfate degradation
1. B-galactosidase (Lactulose)
   H2O + Lactulose → D-Fructose + D-Galactose  (cytosol)
   Genes: 656440.3.222_12.peg or 656440.3.3093_12.peg

tRNA Charging
1. glutamyl-tRNA reductase, EC 1.2.1.70
   L-Glutamyl-tRNA(Glu) + H+ + NADPH → L-Glutamate 1-semialdehyde + NADP+ + tRNA (Glu)  (cytosol)
   Genes: ECKG_RS18335
2. Glutamyl-tRNA synthetase, EC 6.1.1.17
   ATP + L-glutamate + tRNA (Glu) → AMP + L-Glutamyl-tRNA(Glu) + Diphosphate  (cytosol)
   Genes: ECKG_RS12680

Miscellaneous
1. Carboxylic Acid Dissociation, EC 4.2.1.1
   CO2 + H2O ⇌ H+ + Bicarbonate  (cytosol)
   Genes: ECKG_RS00475

Squalene and cholesterol synthesis
1. Isopentenyl-Diphosphate D-Isomerase, EC 5.3.3.2
   Isopentenyl diphosphate ⇌ Dimethylallyl diphosphate  (cytosol)
   Genes: ECKG_RS10550

Oxidative phosphorylation
1. Inorganic Diphosphatase, EC 3.6.1.1
   H2O + Diphosphate → H+ + 2 phosphate  (cytosol)
   Genes: ECKG_RS02240

Naphthalene degradation
1. Acetyl-CoA:acetoacetyl-CoA transferase, alpha subunit (EC 2.8.3.8), EC 2.8.3.-
   Naphthyl-2-methyl-succinic acid + Succinyl-CoA ⇌ Naphthyl-2-methyl-succinyl-CoA + Succinate  (cytosol)
   Genes: (ECKG_RS16605 or ECKG_RS13770) and (ECKG_RS16605 or ECKG_RS13765)